SRR22360821_bin.11 (ParkinsonLab/Chicken_microbiome): dimethyl sulfide biosynthesis from methionine
Organism: an organism or community that the file does not name
4 reactions and 1 gene.

1. L-methionine methanethiol-lyase (deaminating;2-oxobutanoate-forming), EC 4.4.1.11
   H2O + L-Methionine -> NH3 + MTTL + 2-Oxobutyrate  (cytosol)
   Genes: k141_112653_1653_2894

2. Selenomethionine methanethiol-lyase (deaminating), EC 4.4.1.11
   H2O + Selenomethionine <-> NH3 + 2-Oxobutyrate + Methaneselenol  (cytosol)
   Genes: k141_112653_1653_2894

3. L-methionine methanethiol-lyase, EC 4.4.1.11
   L-Methionine <-> MTTL + 2-Aminobut-2-enoate  (cytosol)
   Genes: k141_112653_1653_2894

4. 2-Aminobut-2-enoate aminohydrolase (spontaneous), EC 4.4.1.11
   H2O + 2-Aminobut-2-enoate -> NH3 + 2-Oxobutyrate  (cytosol)
   Genes: k141_112653_1653_2894